Listeria_monocytogenes_4b_F2365 (opencobra/cobratoolbox): Glyoxylate and dicarboxylate metabolism
Organism: Listeria monocytogenes ATCC 19115
9 reactions and 4 genes.

- NAD+ + Formate → CO2 + NADH in the cytosol. formate dehydrogenase (EC 1.2.1.2), encoded by 265669.14.peg.2549 or 265669.14.peg.2547.
- H2O + NAD+ + glycolaldehyde → 2 H+ + NADH + glycolate in the cytosol. Glycolaldehyde dehydrogenase (EC 1.2.1.21), no gene assigned.
- NAD+ + glycolate ⇌ H+ + NADH + glyoxylate in the cytosol. Glycolate dehydrogenase (NAD), no gene assigned.
- H+ + 2 glyoxylate → CO2 + 2-Hydroxy-3-oxopropanoate in the cytosol. glyoxalate carboligase (EC 4.1.1.47), no gene assigned.
- H+ + NADH + 2-Hydroxy-3-oxopropanoate ⇌ NAD+ + D-glycerate in the cytosol. tartronate semialdehyde reductase (EC 1.1.1, 1.1.1.60), encoded by 265669.14.peg.1022.
- H+ + NADPH + 2-Hydroxy-3-oxopropanoate → NADP+ + D-glycerate in the cytosol. tartronate semialdehyde reductase, NADP, encoded by 265669.14.peg.1022.
- H+ + NADH + glyoxylate → NAD+ + glycolate in the cytosol. Glycolate dehydrogenase (NAD) (EC 1.1.1.26, 1.1.1.29, 1.1.1.79), encoded by 265669.14.peg.95 and 265669.14.peg.95.
- H+ + NADPH + glyoxylate → NADP+ + glycolate in the cytosol. Glycolate dehydrogenase (NADP) (EC 1.1.1.79), encoded by 265669.14.peg.95 and 265669.14.peg.95.
- H+ + NADH + (S)-lactaldehyde ⇌ (S)-propane-1,2-diol + NAD+ in the cytosol. lacaldehyde reductase (S-propane-1,2-diol forming) (EC 1.1.1.77), no gene assigned.